Carbon metabolism - Nitrospira tepida
KEGG pathway nti01200
Organism: Nitrospira tepida (Prokaryotes > Bacteria > Nitrospirota > Nitrospira)
Derived from the reference map by orthology, which does not show that the pathway is active here.
Class: Pathway map

Carbon metabolism is the most basic aspect of life. This map presents an overall view of central carbon metabolism, where the number of carbons is shown for each compound denoted by a circle, excluding a cofactor (CoA, CoM, THF, or THMPT) that is replaced by an asterisk. The map contains carbon utilization pathways of glycolysis (map00010), pentose phosphate pathway (map00030), and citrate cycle (map00020), and six known carbon fixation pathways (map00710 and map00720) as well as some pathways of methane metabolism (map00680). The six carbon fixation pathways are: (1) reductive pentose phosphate cycle (Calvin cycle) in plants and cyanobacteria that perform oxygenic photosynthesis, (2) reductive citrate cycle in photosynthetic green sulfur bacteria and some chemolithoautotrophs, (3) 3-hydroxypropionate bi-cycle in photosynthetic green nonsulfur bacteria, two variants of 4-hydroxybutyrate pathways in Crenarchaeota called (4) hydroxypropionate-hydroxybutyrate cycle and (5) dicarboxylate-hydroxybutyrate cycle, and (6) reductive acetyl-CoA pathway in methanogenic bacteria.

Pentose phosphate pathway (Pentose phosphate cycle) (module M00004, complete in this genome)
(1) beta-D-Glucose 6-phosphate => D-Glucono-1,5-lactone 6-phosphate. beta-D-Glucose 6-phosphate + NADP+ <=> D-Glucono-1,5-lactone 6-phosphate + NADPH + H+ (R02736, EC 1.1.1.363, 1.1.1.49). Catalysed by glucose-6-phosphate 1-dehydrogenase: DNFV4_01905, DNFV4_02574, DNFV4_03784. Alternatively: beta-D-Glucose 6-phosphate + NAD+ <=> D-Glucono-1,5-lactone 6-phosphate + NADH + H+ (R10907, EC 1.1.1.363). Catalysed by glucose-6-phosphate 1-dehydrogenase: DNFV4_01905, DNFV4_02574, DNFV4_03784.
(2) D-Glucono-1,5-lactone 6-phosphate => 6-Phospho-D-gluconate. D-Glucono-1,5-lactone 6-phosphate + H2O <=> 6-Phospho-D-gluconate (R02035, EC 3.1.1.31). Catalysed by 6-phosphogluconolactonase: DNFV4_00556.
(3) 6-Phospho-D-gluconate => D-Ribulose 5-phosphate. 6-Phospho-D-gluconate + NADP+ <=> D-Ribulose 5-phosphate + CO2 + NADPH + H+ (R01528, EC 1.1.1.44). Catalysed by 6-phosphogluconate dehydrogenase: DNFV4_02575. Alternatively: 6-Phospho-D-gluconate + NAD+ <=> D-Ribulose 5-phosphate + CO2 + NADH + H+ (R10221, EC 1.1.1.343). Catalysed by 6-phosphogluconate dehydrogenase: DNFV4_02575.
(4) D-Ribulose 5-phosphate <=> D-Xylulose 5-phosphate (R01529, EC 5.1.3.1). Catalysed by ribulose-phosphate 3-epimerase: DNFV4_00613.
(5) From the product of step 3: D-Ribulose 5-phosphate <=> D-Ribose 5-phosphate. D-Ribose 5-phosphate <=> D-Ribulose 5-phosphate (R01056, EC 5.3.1.6). Catalysed by ribose 5-phosphate isomerase A: DNFV4_00554.
(6) D-Ribose 5-phosphate + D-Xylulose 5-phosphate <=> Sedoheptulose 7-phosphate + D-Glyceraldehyde 3-phosphate. Sedoheptulose 7-phosphate + D-Glyceraldehyde 3-phosphate <=> D-Ribose 5-phosphate + D-Xylulose 5-phosphate (R01641, EC 2.2.1.1). Catalysed by transketolase: DNFV4_00027, DNFV4_02781.
(7) Sedoheptulose 7-phosphate + D-Glyceraldehyde 3-phosphate <=> D-Erythrose 4-phosphate + D-Fructose 6-phosphate (R08575, EC 2.2.1.2). Catalysed by transaldolase: DNFV4_00766, DNFV4_01218.
(8) D-Erythrose 4-phosphate + D-Xylulose 5-phosphate <=> D-Fructose 6-phosphate + D-Glyceraldehyde 3-phosphate. D-Fructose 6-phosphate + D-Glyceraldehyde 3-phosphate <=> D-Erythrose 4-phosphate + D-Xylulose 5-phosphate (R01067, EC 2.2.1.1). Catalysed by transketolase: DNFV4_00027, DNFV4_02781.
(9) D-Fructose 6-phosphate <=> alpha-D-Glucose 6-phosphate. alpha-D-Glucose 6-phosphate <=> D-Fructose 6-phosphate (R13199, EC 5.3.1.9). Catalysed by glucose-6-phosphate isomerase: DNFV4_02541.
(10) alpha-D-Glucose 6-phosphate <=> beta-D-Glucose 6-phosphate (R02739, EC 5.3.1.9). Catalysed by glucose-6-phosphate isomerase: DNFV4_02541.

Glycolysis (Embden-Meyerhof pathway), glucose => pyruvate (module M00001, complete in this genome)
(1) alpha-D-Glucose => alpha-D-Glucose 6-phosphate. ATP + alpha-D-Glucose <=> ADP + alpha-D-Glucose 6-phosphate (R01786, EC 2.7.1.2). Catalysed by glucokinase: DNFV4_00555. Alternatively: Polyphosphate + alpha-D-Glucose <=> Polyphosphate + alpha-D-Glucose 6-phosphate (R02189, EC 2.7.1.63). Catalysed by polyphosphate glucokinase: DNFV4_00026.
(2) alpha-D-Glucose 6-phosphate <=> D-Fructose 6-phosphate. Reaction R13199 (DNFV4_02541), as in step 9 of module M00004.
(3) D-Fructose 6-phosphate => D-Fructose 1,6-bisphosphate. ATP + D-Fructose 6-phosphate <=> ADP + D-Fructose 1,6-bisphosphate (R00756, EC 2.7.1.11). Catalysed by ATP-dependent phosphofructokinase / diphosphate-dependent phosphofructokinase: DNFV4_02538, DNFV4_04279.
(4) D-Fructose 1,6-bisphosphate <=> Glycerone phosphate + D-Glyceraldehyde 3-phosphate (R01068, EC 4.1.2.13). Catalysed by fructose 1,6-bisphosphate aldolase/phosphatase: DNFV4_04280; fructose-bisphosphate aldolase, class I: DNFV4_03078.
(5) Glycerone phosphate <=> D-Glyceraldehyde 3-phosphate. D-Glyceraldehyde 3-phosphate <=> Glycerone phosphate (R01015, EC 5.3.1.1). Catalysed by triosephosphate isomerase (TIM): DNFV4_01380.
(6) D-Glyceraldehyde 3-phosphate <=> 3-Phospho-D-glyceroyl phosphate. D-Glyceraldehyde 3-phosphate + Orthophosphate + NAD+ <=> 3-Phospho-D-glyceroyl phosphate + NADH + H+ (R01061, EC 1.2.1.12). Catalysed by glyceraldehyde 3-phosphate dehydrogenase (phosphorylating): DNFV4_01382.
(7) 3-Phospho-D-glyceroyl phosphate <=> 3-Phospho-D-glycerate. ATP + 3-Phospho-D-glycerate <=> ADP + 3-Phospho-D-glyceroyl phosphate (R01512, EC 2.7.2.3). Catalysed by phosphoglycerate kinase: DNFV4_01381.
(8) 3-Phospho-D-glycerate <=> 2-Phospho-D-glycerate. 2-Phospho-D-glycerate <=> 3-Phospho-D-glycerate (R01518, EC 5.4.2.11, 5.4.2.12). Catalysed by 2,3-bisphosphoglycerate-dependent phosphoglycerate mutase: DNFV4_00780; 2,3-bisphosphoglycerate-independent phosphoglycerate mutase: DNFV4_04104.
(9) 2-Phospho-D-glycerate <=> Phosphoenolpyruvate. 2-Phospho-D-glycerate <=> Phosphoenolpyruvate + H2O (R00658, EC 4.2.1.11). Catalysed by enolase 1/2/3: DNFV4_03029.
(10) Phosphoenolpyruvate => Pyruvate. ATP + Pyruvate <=> ADP + Phosphoenolpyruvate (R00200, EC 2.7.1.40). Catalysed by pyruvate kinase: DNFV4_04315, DNFV4_04542.

Citrate cycle, first carbon oxidation, oxaloacetate => 2-oxoglutarate (module M00010, complete in this genome)
(1) Oxaloacetate + Acetyl-CoA <=> Citrate. Citrate + CoA <=> Acetyl-CoA + H2O + Oxaloacetate (R00351, EC 2.3.3.1). Catalysed by citrate synthase: DNFV4_00068, DNFV4_00333, DNFV4_02487.
(2) Citrate => Isocitrate. Citrate <=> cis-Aconitate + H2O (R01325, EC 4.2.1.3). Catalysed by aconitate hydratase: DNFV4_01113. Then: Isocitrate <=> cis-Aconitate + H2O (R01900, EC 4.2.1.3). Catalysed by aconitate hydratase: DNFV4_01113. Alternatively: Citrate <=> Isocitrate (R01324, EC 4.2.1.3). Catalysed by aconitate hydratase: DNFV4_01113.
(3) Isocitrate => 2-Oxoglutarate. Isocitrate + NADP+ <=> Oxalosuccinate + NADPH + H+ (R01899, EC 1.1.1.42). Catalysed by isocitrate dehydrogenase: DNFV4_01114. Then: Oxalosuccinate <=> 2-Oxoglutarate + CO2 (R00268, EC 1.1.1.42). Catalysed by isocitrate dehydrogenase: DNFV4_01114. Alternatively: Isocitrate + NADP+ <=> 2-Oxoglutarate + CO2 + NADPH + H+ (R00267, EC 1.1.1.42). Catalysed by isocitrate dehydrogenase: DNFV4_01114. Alternatively: Isocitrate + NAD+ <=> 2-Oxoglutarate + CO2 + NADH + H+ (R00709, EC 1.1.1.41). Catalysed by isocitrate dehydrogenase (NAD+): DNFV4_00265.

Glycine cleavage system (module M00621, complete in this genome)
(1) Glycine + Lipoylprotein <=> [Protein]-S8-aminomethyldihydrolipoyllysine + CO2 (R03425, EC 1.4.4.2). Catalysed by glycine cleavage system P protein (glycine dehydrogenase): DNFV4_00492.
(2) [Protein]-S8-aminomethyldihydrolipoyllysine + Tetrahydrofolate <=> Dihydrolipoylprotein + 5,10-Methylenetetrahydrofolate + Ammonia (R04125, EC 2.1.2.10). Catalysed by glycine cleavage system T protein (aminomethyltransferase): DNFV4_00515.
(3) Dihydrolipoylprotein => Lipoylprotein. Dihydrolipoylprotein + NAD+ <=> Lipoylprotein + NADH + H+ (R03815, EC 1.8.1.4). Catalysed by dihydrolipoyl dehydrogenase: DNFV4_02719, DNFV4_04269.
(4) From the substrate of step 2: Glycine + Tetrahydrofolate => Ammonia + 5,10-Methylenetetrahydrofolate. Glycine + Tetrahydrofolate + NAD+ <=> 5,10-Methylenetetrahydrofolate + Ammonia + CO2 + NADH + H+ (R01221, EC 1.4.1.27). Catalysed by glycine cleavage system P protein (glycine dehydrogenase): DNFV4_00492; dihydrolipoyl dehydrogenase: DNFV4_02719, DNFV4_04269; glycine cleavage system T protein (aminomethyltransferase): DNFV4_00515; glycine cleavage system H protein: DNFV4_02718.

Cysteine biosynthesis, serine => cysteine (module M00021, complete in this genome)
(1) L-Serine => O-Acetyl-L-serine. L-Serine + Acetyl-CoA <=> O-Acetyl-L-serine + CoA (R00586, EC 2.3.1.30). Catalysed by serine O-acetyltransferase: DNFV4_03074.
(2) O-Acetyl-L-serine + Hydrogen sulfide => L-Cysteine. O-Acetyl-L-serine + Hydrogen sulfide <=> L-Cysteine + Acetate (R00897, EC 2.5.1.47). Catalysed by cysteine synthase: DNFV4_02273.

Reductive pentose phosphate cycle (Calvin cycle) (module M00165, partly present)
(1) CO2 + D-Ribulose 1,5-bisphosphate => 3-Phospho-D-glycerate. Reaction R00024. No gene is listed for this step.
(2) 3-Phospho-D-glycerate <=> 3-Phospho-D-glyceroyl phosphate. Reaction R01512 (DNFV4_01381), as in step 7 of module M00001.
(3) 3-Phospho-D-glyceroyl phosphate <=> D-Glyceraldehyde 3-phosphate. Reaction R01061 (DNFV4_01382), as in step 6 of module M00001.
(4) D-Glyceraldehyde 3-phosphate <=> Glycerone phosphate. Reaction R01015 (DNFV4_01380), as in step 5 of module M00001.
(5) D-Glyceraldehyde 3-phosphate + Glycerone phosphate <=> D-Fructose 1,6-bisphosphate. Reaction R01068 (DNFV4_04280, DNFV4_03078), as in step 4 of module M00001.
(6) D-Fructose 1,6-bisphosphate => D-Fructose 6-phosphate. D-Fructose 1,6-bisphosphate + H2O <=> D-Fructose 6-phosphate + Orthophosphate (R00762, EC 3.1.3.11). Catalysed by fructose 1,6-bisphosphate aldolase/phosphatase: DNFV4_04280; fructose-1,6-bisphosphatase I: DNFV4_03079.
(7) D-Fructose 6-phosphate + D-Glyceraldehyde 3-phosphate <=> D-Erythrose 4-phosphate + D-Xylulose 5-phosphate. Reaction R01067 (DNFV4_00027, DNFV4_02781), as in step 8 of module M00004.
(8) D-Erythrose 4-phosphate + Glycerone phosphate => Sedoheptulose 1,7-bisphosphate. Sedoheptulose 1,7-bisphosphate <=> Glycerone phosphate + D-Erythrose 4-phosphate (R01829, EC 4.1.2.13). Catalysed by fructose-bisphosphate aldolase, class I: DNFV4_03078.
(9) From the product of step 7: D-Erythrose 4-phosphate + D-Fructose 6-phosphate <=> Sedoheptulose 7-phosphate + D-Glyceraldehyde 3-phosphate. Reaction R08575 (DNFV4_00766, DNFV4_01218), as in step 7 of module M00004.
(10) From the product of step 8: Sedoheptulose 1,7-bisphosphate => Sedoheptulose 7-phosphate. Reaction R01845. No gene is listed for this step.
(11) Sedoheptulose 7-phosphate + D-Glyceraldehyde 3-phosphate <=> D-Ribose 5-phosphate + D-Xylulose 5-phosphate. Reaction R01641 (DNFV4_00027, DNFV4_02781), as in step 6 of module M00004.
(12) D-Ribose 5-phosphate <=> D-Ribulose 5-phosphate. Reaction R01056 (DNFV4_00554), as in step 5 of module M00004.
(13) From the product of step 11: D-Xylulose 5-phosphate <=> D-Ribulose 5-phosphate. Reaction R01529 (DNFV4_00613), as in step 4 of module M00004.
(14) D-Ribulose 5-phosphate => D-Ribulose 1,5-bisphosphate. Reaction R01523. No gene is listed for this step.

Reductive citrate cycle (Arnon-Buchanan cycle) (module M00173, partly present)
(1) Acetyl-CoA <=> Pyruvate. 2 Reduced ferredoxin + Acetyl-CoA + CO2 + 2 H+ <=> 2 Oxidized ferredoxin + Pyruvate + CoA (R01196, EC 1.2.7.1). Catalysed by pyruvate ferredoxin oxidoreductase alpha subunit: DNFV4_01103, DNFV4_01265; pyruvate ferredoxin oxidoreductase beta subunit: DNFV4_01099, DNFV4_01264; pyruvate ferredoxin oxidoreductase delta subunit: DNFV4_01262; pyruvate ferredoxin oxidoreductase gamma subunit: DNFV4_01100, DNFV4_01263.
(2) Pyruvate => Phosphoenolpyruvate. ATP + Pyruvate + Orthophosphate <=> AMP + Phosphoenolpyruvate + Diphosphate (R00206, EC 2.7.9.1). Catalysed by pyruvate, orthophosphate dikinase: DNFV4_02791.
(3) Phosphoenolpyruvate => Oxaloacetate. Reaction R00345. No gene is listed for this step.
  Alternative to steps 2-3: Pyruvate => Oxaloacetate. ATP + Pyruvate + HCO3- <=> ADP + Orthophosphate + Oxaloacetate (R00344, EC 6.4.1.1). Catalysed by pyruvate carboxylase subunit A: DNFV4_01521; pyruvate carboxylase subunit B: DNFV4_01520.
(4) Oxaloacetate <=> (S)-Malate. (S)-Malate + NAD+ <=> Oxaloacetate + NADH + H+ (R00342, EC 1.1.1.37). Catalysed by malate dehydrogenase: DNFV4_03680.
(5) (S)-Malate <=> Fumarate. (S)-Malate <=> Fumarate + H2O (R01082, EC 4.2.1.2). Catalysed by fumarate hydratase, class II: DNFV4_02489.
(6) Fumarate <=> Succinate. Quinone + Succinate <=> Hydroquinone + Fumarate (R02164, EC 1.3.5.1). Catalysed by succinate dehydrogenase flavoprotein subunit: DNFV4_00491; succinate dehydrogenase iron-sulfur subunit: DNFV4_02864; succinate dehydrogenase cytochrome b subunit: DNFV4_02773.
(7) Succinate <=> Succinyl-CoA. ATP + Succinate + CoA <=> ADP + Orthophosphate + Succinyl-CoA (R00405, EC 6.2.1.5). Catalysed by succinyl-CoA synthetase alpha subunit: DNFV4_01119; succinyl-CoA synthetase beta subunit: DNFV4_01117.
(8) Succinyl-CoA <=> 2-Oxoglutarate. Reaction R01197. No gene is listed for this step.
(9) 2-Oxoglutarate <=> Isocitrate. Reaction R00267 (DNFV4_01114), as in step 3 of module M00010.
(10) Isocitrate => cis-Aconitate. Reaction R01900 (DNFV4_01113), as in step 2 of module M00010.
(11) cis-Aconitate => Citrate. Reaction R01325 (DNFV4_01113), as in step 2 of module M00010.
(12) Citrate => (3S)-Citryl-CoA. Reaction R01322. No gene is listed for this step.
(13) (3S)-Citryl-CoA => Oxaloacetate + Acetyl-CoA. Reaction R00354. No gene is listed for this step.
  Alternative to steps 12-13: Citrate <=> Acetyl-CoA. ATP + Citrate + CoA <=> ADP + Orthophosphate + Acetyl-CoA + Oxaloacetate (R00352, EC 2.3.3.8). Catalysed by ATP-citrate lyase alpha-subunit: DNFV4_01112; ATP-citrate lyase beta-subunit: DNFV4_01110.

Formaldehyde assimilation, serine pathway (module M00346, partly present)
(1) Glycine => L-Serine. 5,10-Methylenetetrahydrofolate + Glycine + H2O <=> Tetrahydrofolate + L-Serine (R00945, EC 2.1.2.1). Catalysed by glycine hydroxymethyltransferase: DNFV4_00304.
(2) L-Serine => Hydroxypyruvate. L-Serine + Glyoxylate <=> Hydroxypyruvate + Glycine (R00588, EC 2.6.1.45). Catalysed by alanine-glyoxylate transaminase / serine-glyoxylate transaminase / serine-pyruvate transaminase: DNFV4_01484.
(3) Hydroxypyruvate => D-Glycerate. Reaction R01388. No gene is listed for this step.
(4) D-Glycerate => 2-Phospho-D-glycerate. D-Glycerate + ATP <=> 2-Phospho-D-glycerate + ADP (R08572, EC 2.7.1.165). Catalysed by glycerate 2-kinase: DNFV4_00763.
(5) 2-Phospho-D-glycerate <=> Phosphoenolpyruvate. Reaction R00658 (DNFV4_03029), as in step 9 of module M00001.
(6) Phosphoenolpyruvate => Oxaloacetate. Reaction R00345. No gene is listed for this step.
(7) Oxaloacetate <=> (S)-Malate. Reaction R00342 (DNFV4_03680), as in step 4 of module M00173.
(8) (S)-Malate => L-Malyl-CoA. Reaction R01256. No gene is listed for this step.
(9) L-Malyl-CoA <=> Glyoxylate. Reaction R00473. No gene is listed for this step.
(10) Glyoxylate => Glycine. Reaction R00588 (DNFV4_01484), as in step 2 of module M00346.

Reductive acetyl-CoA pathway (Wood-Ljungdahl pathway) (module M00377, partly present)
(1) CO2 <=> CO. Reaction R07157. No gene is listed for this step.
(2) From the substrate of step 1: CO2 => Formate. Formate + NADP+ <=> CO2 + NADPH + H+ (R00134, EC 1.17.1.10). Catalysed by formate dehydrogenase (NADP+) alpha subunit: DNFV4_00402, DNFV4_00911.
(3) Formate + Tetrahydrofolate => 10-Formyltetrahydrofolate. Tetrahydrofolate + Formate + ATP <=> ADP + Orthophosphate + 10-Formyltetrahydrofolate (R00943, EC 6.3.4.3). Catalysed by formate--tetrahydrofolate ligase: DNFV4_03864.
(4) 10-Formyltetrahydrofolate => 5,10-Methenyltetrahydrofolate. 5,10-Methenyltetrahydrofolate + H2O <=> 10-Formyltetrahydrofolate + H+ (R01655, EC 3.5.4.9). Catalysed by methylenetetrahydrofolate dehydrogenase (NADP+) / methenyltetrahydrofolate cyclohydrolase: DNFV4_01083.
(5) 5,10-Methenyltetrahydrofolate => 5,10-Methylenetetrahydrofolate. 5,10-Methylenetetrahydrofolate + NADP+ <=> 5,10-Methenyltetrahydrofolate + NADPH (R01220, EC 1.5.1.5). Catalysed by methylenetetrahydrofolate dehydrogenase (NADP+) / methenyltetrahydrofolate cyclohydrolase: DNFV4_01083.
(6) 5,10-Methylenetetrahydrofolate => 5-Methyltetrahydrofolate. 5-Methyltetrahydrofolate + NAD+ <=> 5,10-Methylenetetrahydrofolate + NADH + H+ (R07168, EC 1.5.1.54). Catalysed by methylenetetrahydrofolate reductase (NADH): DNFV4_01084.
(7) CO + 5-Methyltetrahydrofolate => Tetrahydrofolate + Acetyl-CoA. Reaction R02289 then R08433 or R10243. No gene is listed for this step.

Serine biosynthesis, glycerate-3P => serine (module M00020, partly present)
(1) 3-Phospho-D-glycerate => 3-Phosphonooxypyruvate. 3-Phospho-D-glycerate + NAD+ <=> 3-Phosphonooxypyruvate + NADH + H+ (R01513, EC 1.1.1.95). Catalysed by D-3-phosphoglycerate dehydrogenase / 2-oxoglutarate reductase: DNFV4_03625.
(2) 3-Phosphonooxypyruvate => O-Phospho-L-serine. Reaction R04173. No gene is listed for this step.
(3) O-Phospho-L-serine => L-Serine. O-Phospho-L-serine + H2O <=> L-Serine + Orthophosphate (R00582, EC 3.1.3.3). Catalysed by phosphoserine / homoserine phosphotransferase: DNFV4_04059.

Further reactions
  Acetyl-CoA => Malonyl-CoA. ATP + Acetyl-CoA + HCO3- <=> ADP + Orthophosphate + Malonyl-CoA (R00742, EC 6.4.1.2). Catalysed by acetyl-CoA carboxylase, biotin carboxylase subunit: DNFV4_02841; acetyl-CoA carboxylase carboxyl transferase subunit alpha: DNFV4_02900; acetyl-CoA carboxylase carboxyl transferase subunit beta: DNFV4_01937; acetyl-CoA carboxylase biotin carboxyl carrier protein: DNFV4_02840.
  (S)-Methylmalonyl-CoA => (R)-Methylmalonyl-CoA. (R)-Methylmalonyl-CoA <=> (S)-Methylmalonyl-CoA (R02765, EC 5.1.99.1). Catalysed by methylmalonyl-CoA/ethylmalonyl-CoA epimerase: DNFV4_04051.
  (R)-Methylmalonyl-CoA <=> Succinyl-CoA (R00833, EC 5.4.99.2). Catalysed by methylmalonyl-CoA mutase, N-terminal domain: DNFV4_00342.
  Crotonoyl-CoA <=> (S)-3-Hydroxybutanoyl-CoA. (S)-3-Hydroxybutanoyl-CoA <=> Crotonoyl-CoA + H2O (R03026, EC 4.2.1.150). Catalysed by short-chain-enoyl-CoA hydratase: DNFV4_00356.
  (S)-3-Hydroxybutanoyl-CoA <=> Acetoacetyl-CoA. (S)-3-Hydroxybutanoyl-CoA + NAD+ <=> Acetoacetyl-CoA + NADH + H+ (R01975, EC 1.1.1.35). Catalysed by 3-hydroxyacyl-CoA dehydrogenase: DNFV4_00355.
  Acetoacetyl-CoA <=> Acetyl-CoA. 2 Acetyl-CoA <=> CoA + Acetoacetyl-CoA (R00238, EC 2.3.1.9). Catalysed by acetyl-CoA C-acetyltransferase: DNFV4_00344, DNFV4_00354.
  (2S)-Ethylmalonyl-CoA <=> (2R)-Ethylmalonyl-CoA (R09979, EC 5.1.99.1). Catalysed by methylmalonyl-CoA/ethylmalonyl-CoA epimerase: DNFV4_04051.
  Glyoxylate + L-Glutamate => 2-Oxoglutarate + Glycine. Glycine + 2-Oxoglutarate <=> Glyoxylate + L-Glutamate (R00372, EC 2.6.1.44). Catalysed by alanine-glyoxylate transaminase / serine-glyoxylate transaminase / serine-pyruvate transaminase: DNFV4_01484.
  Glyoxylate => Glycine. L-Alanine + Glyoxylate <=> Pyruvate + Glycine (R00369, EC 2.6.1.44). Catalysed by alanine-glyoxylate transaminase / serine-glyoxylate transaminase / serine-pyruvate transaminase: DNFV4_01484.
  (S)-Malate <=> Pyruvate. (S)-Malate + NAD+ <=> Pyruvate + CO2 + NADH + H+ (R00214, EC 1.1.1.38). Catalysed by malate dehydrogenase (oxaloacetate-decarboxylating): DNFV4_02481.
  Acetate <=> Acetyl phosphate. ATP + Acetate <=> ADP + Acetyl phosphate (R00315, EC 2.7.2.1). Catalysed by acetate kinase: DNFV4_02539.
  Acetate => Acetyl-CoA. ATP + Acetate + CoA <=> AMP + Diphosphate + Acetyl-CoA (R00235, EC 6.2.1.1). Catalysed by acetyl-CoA synthetase: DNFV4_02804, DNFV4_04312.
  D-Ribose 5-phosphate <=> 5-Phospho-alpha-D-ribose 1-diphosphate. ATP + D-Ribose 5-phosphate <=> AMP + 5-Phospho-alpha-D-ribose 1-diphosphate (R01049, EC 2.7.6.1). Catalysed by ribose-phosphate pyrophosphokinase: DNFV4_01049.
  2-Oxoglutarate <=> L-Glutamate. L-Glutamate + NADP+ + H2O <=> 2-Oxoglutarate + Ammonia + NADPH + H+ (R00248, EC 1.4.1.3). Catalysed by glutamate dehydrogenase (NAD(P)+): DNFV4_00656.
  2-Methylcitrate => (Z)-But-2-ene-1,2,3-tricarboxylate. 2-Methylcitrate <=> (Z)-But-2-ene-1,2,3-tricarboxylate + H2O (R04424, EC 4.2.1.79). Catalysed by 2-methylcitrate dehydratase: DNFV4_00335.
  Pyruvate => Acetyl-CoA. Pyruvate + CoA + NAD+ <=> Acetyl-CoA + CO2 + NADH + H+ (R00209, EC 1.2.1.104). Catalysed by pyruvate dehydrogenase E1 component subunit alpha: DNFV4_04268, DNFV4_04313; pyruvate dehydrogenase E1 component subunit beta: DNFV4_04267, DNFV4_04314; dihydrolipoyl dehydrogenase: DNFV4_02719, DNFV4_04269; pyruvate dehydrogenase E2 component (dihydrolipoyllysine-residue acetyltransferase): DNFV4_04266, DNFV4_04316.
  (S)-3-Hydroxybutanoyl-CoA <=> Acetoacetyl-CoA. (S)-3-Hydroxybutanoyl-CoA + NADP+ <=> Acetoacetyl-CoA + NADPH + H+ (R01976, EC 1.1.1.157). Catalysed by 3-hydroxybutyryl-CoA dehydrogenase: DNFV4_00343.
  2-Oxoglutarate => Succinyl-CoA. 2-Oxoglutarate + CoA + NAD+ <=> Succinyl-CoA + CO2 + NADH + H+ (R08549, EC 1.2.1.105). Catalysed by dihydrolipoyl dehydrogenase: DNFV4_02719, DNFV4_04269.
  alpha-D-Glucose 6-phosphate <=> beta-D-Fructose 6-phosphate (R02740, EC 5.3.1.9). Catalysed by glucose-6-phosphate isomerase: DNFV4_02541.
  D-Gluconic acid => 6-Phospho-D-gluconate. ATP + D-Gluconic acid <=> ADP + 6-Phospho-D-gluconate (R01737, EC 2.7.1.12). Catalysed by gluconokinase: DNFV4_03510.
  D-Glucono-1,5-lactone => D-Gluconic acid. D-Glucono-1,5-lactone + H2O <=> D-Gluconic acid (R01519, EC 3.1.1.17). Catalysed by gluconolactonase: DNFV4_01417, DNFV4_01420.

Other genes on the map
  DNFV4_00334: 2-methylisocitrate lyase [K03417; EC 4.1.3.30]
  DNFV4_01461: Glucose 1-dehydrogenase [K22969; EC 1.1.1.47]

Modules complete in this genome
  Cysteine biosynthesis, serine => cysteine (M00021)
  Citrate cycle, first carbon oxidation, oxaloacetate => 2-oxoglutarate (M00010)
  Glycolysis, core module involving three-carbon compounds (M00002)
  Pentose phosphate pathway (Pentose phosphate cycle) (M00004)
  PRPP biosynthesis, ribose-5P => PRPP (M00005)
  Pentose phosphate pathway, oxidative phase, glucose-6P => ribulose-5P (M00006)
  Glycolysis (Embden-Meyerhof pathway), glucose => pyruvate (M00001)
  Pentose phosphate pathway, non-oxidative phase, fructose-6P => ribose-5P (M00007)
  Glycine cleavage system (M00621)
  Pyruvate oxidation, pyruvate => acetyl-CoA (M00307)
  Methylcitrate cycle (M00982)
